One subsystem of Pantoea_agglomerans_299R_SEED_model (roschlec/phdproject), a genome-scale metabolic model of Pantoea agglomerans 299R: 3 reactions and 10 genes.
The model file names no subsystems; reactions are grouped by the subsystem or pathway that their identifiers have in BiGG, VMH, KEGG or MetaCyc, so a group may be only a fragment of its pathway.

- NAD + trans-3-Chloro-2-propene-1-ol <=> NADH + H+ + 3-Chloroallyl aldehyde in the cytosol_0. trans-3-Chloro-2-propene-1-ol:NAD+ oxidoreductase (EC 1.1.1.1), encoded by fig|6666666.267997.peg.3715 or fig|6666666.267997.peg.2357 or fig|6666666.267997.peg.1410 or fig|6666666.267997.peg.3858 or fig|6666666.267997.peg.1080 or fig|6666666.267997.peg.2571 or fig|6666666.267997.peg.4200 or fig|6666666.267997.peg.3339.
- NAD + cis-3-Chloro-2-propene-1-ol <=> NADH + H+ + cis-3-Chloroallyl aldehyde in the cytosol_0. cis-3-Chloro-2-propene-1-ol:NAD+ oxidoreductase (EC 1.1.1.1), encoded by fig|6666666.267997.peg.3858 or fig|6666666.267997.peg.1080 or fig|6666666.267997.peg.1410 or fig|6666666.267997.peg.2357 or fig|6666666.267997.peg.3715 or fig|6666666.267997.peg.2571 or fig|6666666.267997.peg.4200 or fig|6666666.267997.peg.3339.
- H2O + Dichloromethane <=> Formaldehyde + 2 H+ + 2 Cl- in the cytosol_0. dichloromethane chloride lyase adding H2O chloride hydrolysing formaldehyde forming (EC 4.5.1.3), encoded by fig|6666666.267997.peg.209 or fig|6666666.267997.peg.3549.

Genes: fig|6666666.267997.peg.3715, fig|6666666.267997.peg.2357, fig|6666666.267997.peg.1410, fig|6666666.267997.peg.3858, fig|6666666.267997.peg.1080, fig|6666666.267997.peg.2571, fig|6666666.267997.peg.4200, fig|6666666.267997.peg.3339, fig|6666666.267997.peg.209, fig|6666666.267997.peg.3549

Subsystem: Chloroalkane and chloroalkene degradation